One subsystem of output_orthofinder_from_IAI1 (PaulineGHG/aucomana), a genome-scale metabolic model of an organism or community that the file does not name: 21 reactions and 25 genes.

- a tRNAAla + ATP + L-alanine => an L-alanyl-[tRNAAla] + diphosphate + AMP in the cytosol. alanyl-tRNA synthetase, encoded by EC042_2890.
- a tRNAArg + L-arginine + ATP => an L-arginyl-[tRNAArg] + diphosphate + AMP in the cytosol. arginyl-tRNA synthetase, encoded by EC042_2043.
- tRNAAsn + ATP + L-asparagine => an L-asparaginyl-[tRNAAsn] + diphosphate + AMP in the cytosol. asparaginyl tRNA synthetase, encoded by EC042_1021.
- ATP + tRNAasp + L-aspartate => an L-aspartyl-[tRNAasp] + diphosphate + AMP in the cytosol. aspartyl-tRNA synthetase, encoded by EC042_2033.
- a tRNACys + ATP + L-cysteine => an L-cysteinyl-[tRNACys] + diphosphate + AMP in the cytosol. cysteinyl-tRNA synthetase, encoded by EC042_0569.
- ATP + a tRNAglu + L-glutamate => an L-glutamyl-[tRNAGlu] + diphosphate + AMP in the cytosol. glutamyl-tRNA synthetase, encoded by (EC042_0708) or (EC042_2616).
- a tRNAGln + ATP + L-glutamine => an L-glutaminyl-[tRNAGln] + diphosphate + AMP in the cytosol. glutamyl-tRNA synthetase, encoded by EC042_0708.
- a tRNAGly + glycine + ATP => a glycyl-[tRNAGly] + diphosphate + AMP in the cytosol. glycine tRNA synthetase, encoded by (EC042_3864) or (EC042_3865).
- a tRNAHis + ATP + L-histidine => an L-histidyl-[tRNAHis] + diphosphate + AMP in the cytosol. histidyl tRNA synthetase, encoded by EC042_2718.
- a tRNAIle + L-isoleucine + ATP => an L-isoleucyl-[tRNAIle] + diphosphate + AMP in the cytosol. isoleucyl-tRNA synthetase, encoded by (EC042_0186) or (EC042_0028).
- a tRNALeu + ATP + L-leucine => an L-leucyl-[tRNALeu] + diphosphate + AMP in the cytosol. leucyl-tRNA synthetase, encoded by EC042_0677.
- L-lysine + ATP + a tRNALys => an L-lysyl-[tRNALys] + diphosphate + AMP in the cytosol. lysyl-tRNA synthetase, encoded by (EC042_3101) or (EC042_4495) or (EC042_4631).
- elongator tRNAMet + ATP + L-methionine => an L-methionyl-[elongator tRNAMet] + diphosphate + AMP in the cytosol. methionyl-tRNA synthetase, encoded by EC042_2346.
- ATP + a tRNAPhe + L-phenylalanine => an L-phenylalanyl-[tRNAPhe] + diphosphate + AMP in the cytosol. phenylalanine tRNA synthetase, encoded by (EC042_1881) or (EC042_1880).
- a tRNAPro + L-proline + ATP => an L-prolyl-[tRNAPro] + diphosphate + AMP in the cytosol. prolyl-tRNA synthetase, encoded by EC042_0193.
- initiator tRNAMet + L-methionine + ATP => an L-methionyl-[initiator tRNAMet] + diphosphate + AMP in the cytosol. methionyl-tRNA synthetase, encoded by EC042_2346.
- a tRNAser + L-serine + ATP => an L-seryl-[tRNAser] + diphosphate + AMP in the cytosol. seryl-tRNA synthetase, also charges selenocysteinyl-tRNA with serine, encoded by EC042_0985.
- a tRNAThr + L-threonine + ATP => an L-threonyl-[tRNAThr] + diphosphate + AMP in the cytosol. threonyl-tRNA synthetase, encoded by EC042_1885.
- a tRNATrp + ATP + L-tryptophan => AMP + diphosphate + an L-tryptophanyl-[tRNATrp] in the cytosol. tryptophanyl-tRNA synthetase, encoded by EC042_3645.
- a tRNATyr + L-tyrosine + ATP => an L-tyrosyl-[tRNATyr] + diphosphate + AMP in the cytosol. tyrosyl-tRNA synthetase, encoded by EC042_1806.
- a tRNAVal + L-valine + ATP => an L-valyl-[tRNAVal] + diphosphate + AMP in the cytosol. valyl-tRNA synthetase, encoded by EC042_4733.

Subsystem: tRNA charging